Glycolysis / Gluconeogenesis in Latilactobacillus sakei
Subsystem of Lactobacillus sakei strain RI-410 (Tjmoutinho/Lactobacillus), a genome-scale metabolic model of Latilactobacillus sakei. It holds 21 reactions and 29 genes.
The model file names no subsystems; reactions are grouped by the subsystem or pathway that their identifiers have in BiGG, VMH, KEGG or MetaCyc, so a group may be only a fragment of its pathway.

1. ITP:oxaloacetate carboxy-lyase (adding ITP; phosphoenolpyruvate-forming) (rxn00519_c), EC 4.1.1.32
   Oxaloacetate + ITP <-> CO2 + Phosphoenolpyruvate + IDP  (cytosol)
   Genes: 1599__SBML_DOT)SBML_DOT__peg_._611

2. ATP:pyruvate 2-O-phosphotransferase (rxn00148_c), EC 2.7.1.40
   ATP + Pyruvate <-> ADP + Phosphoenolpyruvate + H+  (cytosol)
   Genes: 1599__SBML_DOT)SBML_DOT__peg_._1627

3. 2-phospho-D-glycerate hydro-lyase (phosphoenolpyruvate-forming) (rxn00459_c), EC 4.2.1.11
   2-Phospho-D-glycerate <-> H2O + Phosphoenolpyruvate  (cytosol)
   Genes: 1599__SBML_DOT)SBML_DOT__peg_._1604

4. Salicin 6-phosphate glucohydrolase (rxn03482_c), EC 3.2.1.86
   H2O + Salicin-6P -> beta-D-Glucose 6-phosphate + Saligenin  (cytosol)
   Genes: (1599__SBML_DOT)SBML_DOT__peg_._1518 or 1599__SBML_DOT)SBML_DOT__peg_._1820 or 1599__SBML_DOT)SBML_DOT__peg_._1821 or 1599__SBML_DOT)SBML_DOT__peg_._793) or (1599__SBML_DOT)SBML_DOT__peg_._1518 or 1599__SBML_DOT)SBML_DOT__peg_._1820 or 1599__SBML_DOT)SBML_DOT__peg_._1821 or 1599__SBML_DOT)SBML_DOT__peg_._793)

5. beta-D-Glucose 6-phosphate ketol-isomerase (rxn02380_c), EC 5.3.1.9
   beta-D-Glucose 6-phosphate <-> D-fructose-6-phosphate  (cytosol)
   Genes: 1599__SBML_DOT)SBML_DOT__peg_._1802 or 1599__SBML_DOT)SBML_DOT__peg_._911

6. ATP:beta-D-glucose 6-phosphotransferase (rxn01169_c), EC 2.7.1.1, 2.7.1.2
   ATP + beta-D-Glucose <-> ADP + H+ + beta-D-Glucose 6-phosphate  (cytosol)
   Genes: 1599__SBML_DOT)SBML_DOT__peg_._364

7. alpha-D-Glucose 6-phosphate ketol-isomerase (rxn01977_c), EC 5.1.3.15, 5.3.1.9
   D-glucose-6-phosphate <-> beta-D-Glucose 6-phosphate  (cytosol)
   Genes: 1599__SBML_DOT)SBML_DOT__peg_._1802 or 1599__SBML_DOT)SBML_DOT__peg_._911

8. D-Glyceraldehyde-3-phosphate:NAD+ oxidoreductase(phosphorylating) (rxn00781_c), EC 1.2.1.12, 1.2.1.59
   NAD + Phosphate + Glyceraldehyde3-phosphate <-> NADH + H+ + 1,3-Bisphospho-D-glycerate  (cytosol)
   Genes: 1599__SBML_DOT)SBML_DOT__peg_._1601

9. ATP:3-phospho-D-glycerate 1-phosphotransferase (rxn01100_c), EC 2.7.2.3
   ATP + 3-Phosphoglycerate <-> ADP + 1,3-Bisphospho-D-glycerate  (cytosol)
   Genes: 1599__SBML_DOT)SBML_DOT__peg_._1602

10. 3-phospho-D-glycerate 1,2-phosphomutase (rxn01216_c), EC 5.4.2.1, 5.4.2.4
   H+ + 1,3-Bisphospho-D-glycerate <-> DPG  (cytosol)
   Genes: 1599__SBML_DOT)SBML_DOT__peg_._708

11. GTP:oxaloacetate carboxy-lyase (adding GTP;phosphoenolpyruvate-forming) (rxn00305_c), EC 4.1.1.32
   Oxaloacetate + GTP -> CO2 + GDP + Phosphoenolpyruvate  (cytosol)
   Genes: 1599__SBML_DOT)SBML_DOT__peg_._611

12. (S)-Lactate:NAD+ oxidoreductase (rxn00499_c), EC 1.1.1.27
   NAD + L-Lactate <-> NADH + Pyruvate + H+  (cytosol)
   Genes: (1599__SBML_DOT)SBML_DOT__peg_._1020 or 1599__SBML_DOT)SBML_DOT__peg_._1973) or (1599__SBML_DOT)SBML_DOT__peg_._1020 or 1599__SBML_DOT)SBML_DOT__peg_._1973)

13. pyruvate:thiamin diphosphate acetaldehydetransferase (decarboxylating) (rxn00011_c), EC 1.2.4.1, 2.2.1.6, 4.1.1.1
   Pyruvate + TPP + H+ -> CO2 + 2-Hydroxyethyl-ThPP  (cytosol)
   Genes: 1599__SBML_DOT)SBML_DOT__peg_._1673 or (1599__SBML_DOT)SBML_DOT__peg_._1461 and 1599__SBML_DOT)SBML_DOT__peg_._1462)

14. 2-(alpha-Hydroxyethyl)thiamine diphosphate:lipoamide (rxn02342_c), EC 1.2.4.1
   Lipoamide + 2-Hydroxyethyl-ThPP <-> TPP + S-Acetyldihydrolipoamide  (cytosol)
   Genes: 1599__SBML_DOT)SBML_DOT__peg_._1461 and 1599__SBML_DOT)SBML_DOT__peg_._1462

15. acetyl-CoA:enzyme N6-(dihydrolipoyl)lysine S-acetyltransferase (rxn01871_c), EC 2.3.1.12
   Acetyl-CoA + Dihydrolipoamide <-> CoA + S-Acetyldihydrolipoamide  (cytosol)
   Genes: 1599__SBML_DOT)SBML_DOT__peg_._1460

16. D-glyceraldehyde-3-phosphate aldose-ketose-isomerase (rxn00747_c), EC 5.3.1.1
   Glyceraldehyde3-phosphate <-> Glycerone-phosphate  (cytosol)
   Genes: 1599__SBML_DOT)SBML_DOT__peg_._1603

17. D-Glucose-1-phosphate:D-glucose-1-phosphate 6-phosphotransferase (rxn00705_c), EC 2.7.1.41
   2 H+ + 2 Glucose-1-phosphate <-> D-Glucose + alpha-D-glucose-1,6-biphosphate  (cytosol)
   Genes: 1599__SBML_DOT)SBML_DOT__peg_._130

18. D-glucose 1-epimerase (rxn01171_c), EC 5.1.3.3
   D-Glucose <-> beta-D-Glucose  (cytosol)
   Genes: 1599__SBML_DOT)SBML_DOT__peg_._1296

19. Arbutin 6-phosphate glucohydrolase (rxn03481_c), EC 3.2.1.86
   H2O + Arbutin-6P -> Quinol + beta-D-Glucose 6-phosphate  (cytosol)
   Genes: (1599__SBML_DOT)SBML_DOT__peg_._1518 or 1599__SBML_DOT)SBML_DOT__peg_._1820 or 1599__SBML_DOT)SBML_DOT__peg_._1821 or 1599__SBML_DOT)SBML_DOT__peg_._793) or (1599__SBML_DOT)SBML_DOT__peg_._1518 or 1599__SBML_DOT)SBML_DOT__peg_._1820 or 1599__SBML_DOT)SBML_DOT__peg_._1821 or 1599__SBML_DOT)SBML_DOT__peg_._793)

20. 2-Phospho-D-glycerate 2,3-phosphomutase (rxn01106_c), EC 5.4.2.1, 5.4.2.11, 5.4.2.12
   2-Phospho-D-glycerate <-> 3-Phosphoglycerate  (cytosol)
   Genes: 1599__SBML_DOT)SBML_DOT__peg_._1108 or 1599__SBML_DOT)SBML_DOT__peg_._1494

21. Ethanol:NAD+ oxidoreductase (rxn00543_c), EC 1.1.1.1, 1.1.1.71
   NAD + Ethanol <-> NADH + H+ + Acetaldehyde  (cytosol)
   Genes: (1599__SBML_DOT)SBML_DOT__peg_._503 or 1599__SBML_DOT)SBML_DOT__peg_._685 or 1599__SBML_DOT)SBML_DOT__peg_._69 or 1599__SBML_DOT)SBML_DOT__peg_._950) or (1599__SBML_DOT)SBML_DOT__peg_._503 or 1599__SBML_DOT)SBML_DOT__peg_._685 or 1599__SBML_DOT)SBML_DOT__peg_._69 or 1599__SBML_DOT)SBML_DOT__peg_._950)